AGORA2 Pseudomonas aeruginosa PA14: Aminobenzoate degradation
Organism: Pseudomonas aeruginosa PA14
10 reactions and 17 genes.
Reactions are grouped by the subsystem they have in other AGORA2 strains.

- 4-hydroxybenzoate + H+ ⇌ CO2 + Phenol in the cytoplasm. 4 hydroxybenzoate carboxy lyase phenol forming, encoded by CIA_RS34855.
- Aryl dialkyl phosphate + H2O ⇌ Dialkyl phosphate + H+ + Phenol in the cytoplasm. Aryl dialkyl phosphate hydrolase, encoded by WP_003100114.1 or CIA_RS12850.
- 4-nitrophenyl phosphate(2-) + H2O → H+ + phosphate + 4-Hydroxynitrobenzene, p-Nitrophenol in the cytoplasm. 4-Nitrophenyl phosphate phosphohydrolase (EC 3.1.3.1, 3.1.3.2, 3.1.3.41), encoded by CIA_RS23275 or WP_003112133.1 or WP_003137765.1.
- anthranilate + ATP ⇌ N-Adenylylanthranilate + Diphosphate in the cytoplasm. ATP:anthranilate N-adenylyltransferase, encoded by CIA_RS25030.
- 4-Aminobenzoate + 2 H+ + NADPH + O2 → 4-Aminophenol + CO2 + H2O + NADP+ in the cytoplasm. 4-aminobenzoate,NADPH:oxygen oxidoreductase (1-hydroxylating, decarboxylating), encoded by CIA_RS27385 or CIA_RS17590.
- 4-Aminobenzoate + 2 H+ + NADH + O2 → 4-Aminophenol + CO2 + H2O + NAD+ in the cytoplasm. 4-aminobenzoate,NADH:oxygen oxidoreductase (1-hydroxylating, decarboxylating), encoded by CIA_RS27385 or CIA_RS17590.
- Benzamide + H2O → benzoate + Ammonium in the cytoplasm. Acylamide aminohydrolase (EC 3.5.1.4), encoded by CIA_RS24730 or CIA_RS23635 or CIA_RS25890.
- Digallate + H2O ⇌ 2 Gallate + H+ in the cytoplasm. Digallate acylhydrolase, encoded by WP_003110231.1 or WP_003084781.1.
- Dihydrophloroglucinol + H2O ⇌ 3-Hydroxy-5-oxohexanoate + H+ in the cytoplasm. Dihydrophloroglucinol hydrolase, encoded by CIA_RS21200.
- Benzaldehyde cyanohydrin ⇌ Benzaldehyde + hydrogen cyanide in the cytoplasm. Mandelonitrile benzaldehyde-lyase, encoded by WP_003138452.1 or WP_003091412.1.